AGORA 1.03 Staphylococcus haemolyticus JCSC1435: Aminosugar metabolism
Organism: Staphylococcus haemolyticus JCSC1435
14 reactions and 13 genes.

reaction | equation | compartment | EC | gene rule | PMID
ACNML: N-Acetylneuraminate lyase | N-acetylneuraminate -> N-acetyl-D-mannosamine + pyruvate | cytosol | 4.1.3.3 | g.652.peg.1090 or g.652.peg.1090 | -
AMANK: N-Acetyl-D-Mannosamine Kinase | N-acetyl-D-mannosamine + ATP -> N-acetyl-D-mannosamine 6-phosphate(2-) + ADP + H+ | cytosol | 2.7.1.60 | g.652.peg.1865 | -
AMANAPEr: N-acetylmannosamine 6-phosphate epimerase | N-acetyl-D-mannosamine 6-phosphate(2-) <-> N-acetyl-D-glucosamine 6-phosphate(2-) | cytosol | 5.1.3.9 | g.652.peg.1348 | -
ACGAMPM: Phosphoacetylglucosamine Mutase | N-acetyl-D-glucosamine 6-phosphate(2-) <-> N-Acetyl-D-glucosamine 1-phosphate | cytosol | 5.4.2.3 | g.652.peg.2421 | -
UAGDP: UDP-N-Acetylglucosamine Diphosphorylase | N-Acetyl-D-glucosamine 1-phosphate + H+ + UTP -> Diphosphate + UDP-N-acetyl-alpha-D-glucosamine(2-) | cytosol | 2.7.7.23 | 279808.3.peg.2637 | -
UAG2E: UDP-N-acetylglucosamine 2-epimerase | UDP-N-acetyl-alpha-D-glucosamine(2-) <-> UDP-N-acetyl-D-mannosamine | cytosol | 5.1.3.14 | g.652.peg.2606 | -
UACMAMAT: beta-1,4-N-acetylmannosaminyltransferase | UDP-N-acetyl-D-mannosamine + Undecaprenyl diphospho N-acetyl-glucosamine <-> N-Acetyl-beta-D-mannosaminyl-1,4-N-acetyl-D- glucosaminyldiphosphoundecaprenol + H+ + UDP | cytosol | - | g.652.peg.1553 | -
UAG2EMA: UDP-N-acetyl-D-glucosamine 2-epimerase (Hydrolysis) | H2O + UDP-N-acetyl-alpha-D-glucosamine(2-) <-> N-acetyl-D-mannosamine + H+ + UDP | cytosol | 3.2.1.183, 5.1.3.14, 5.1.3.7 | g.652.peg.2606 | -
UAG4E: UDP-N-Acetylglucosamine 4-Epimerase | UDP-N-acetyl-alpha-D-glucosamine(2-) <-> UDP-N-acetyl-D-galactosamine(2-) | cytosol | 5.1.3.2, 5.1.3.7 | unknown gene | -
UAGCVT_r: UDP-N-acetylglucosamine 1-carboxyvinyltransferase (EC 2.5.1.7) | Phosphoenolpyruvate + UDP-N-acetyl-alpha-D-glucosamine(2-) <-> phosphate + UDP-N-acetyl-3-O-(1-carboxyvinyl)-D-glucosamine | cytosol | 2.5.1.7 | g.652.peg.2384 or g.652.peg.2069 | -
AGDC: N-Acetylglucosamine-6-Phosphate Deacetylase | N-acetyl-D-glucosamine 6-phosphate(2-) + H2O -> acetate + D-Glucosamine 6-phosphate | cytosol | 3.5.1.25 | g.652.peg.1661 | -
G6PDA: Glucosamine-6-Phosphate Deaminase | D-Glucosamine 6-phosphate + H2O -> D-Fructose 6-phosphate + Ammonium | cytosol | 3.5.99.6 | g.652.peg.1388 | -
GF6PTA: Glutamine-Fructose-6-Phosphate Transaminase | D-Fructose 6-phosphate + L-glutamine -> D-Glucosamine 6-phosphate + L-glutamate(1-) | cytosol | 2.6.1.16 | 279808.3.peg.893 | -
AHEXASE3: Hexosaminidase | N,N-diacetylchitobiose + H2O <-> 2 N-acetyl-D-glucosamine | cytosol | 3.2.1.52 | g.652.peg.1173 | -